Fatty Acid Degradation in Novosphingobium pentaromativorans US6-1
Subsystem of KBase model GCF_000767465.1, a genome-scale metabolic model of Novosphingobium pentaromativorans US6-1. It holds 6 reactions and 35 genes.
The model file names no subsystems; reactions are grouped by the subsystem or pathway that their identifiers have in BiGG, VMH, KEGG or MetaCyc, so a group may be only a fragment of its pathway.

reaction | equation | compartment | EC | gene rule | PMID
rxn01451_c0: (S)-3-Hydroxybutanoyl-CoA:NAD+ oxidoreductase | NAD + (S)-3-Hydroxybutyryl-CoA ⇌ NADH + H+ + Acetoacetyl-CoA | cytosol | 1.1.1.211, 1.1.1.35 | JI59_RS17135 and JI59_RS17055 and JI59_RS12580 and JI59_RS10670 | -
rxn00178_c0: Acetyl-CoA:acetyl-CoA C-acetyltransferase | 2 Acetyl-CoA ⇌ CoA + Acetoacetyl-CoA | cytosol | 2.3.1.9 | (JI59_RS09370 and JI59_RS17190 and JI59_RS12575 and JI59_RS08415 and JI59_RS17140 and JI59_RS01645 and JI59_RS12355 and JI59_RS02810 and JI59_RS08335) or (JI59_RS09370 and JI59_RS12575 and JI59_RS17140 and JI59_RS01645 and JI59_RS17035 and JI59_RS19355 and JI59_RS02810) | -
rxn10011_c0: acyl-CoA dehydrogenase (octanoyl-CoA) | NADH + H+ + (2E)-Octenoyl-CoA → NAD + Octanoyl-CoA | cytosol | - | JI59_RS17225 | -
rxn10014_c0: acyl-CoA dehydrogenase (tetradecanoyl-CoA) | NADH + H+ + (2E)-Tetradecenoyl-CoA → NAD + Myristoyl-CoA | cytosol | - | JI59_RS17225 | -
rxn02167_c0: (S)-3-Hydroxybutanoyl-CoA hydro-lyase | (S)-3-Hydroxybutyryl-CoA ⇌ H2O + Crotonyl-CoA | cytosol | 4.2.1.-, 4.2.1.17, 4.2.1.55 | JI59_RS05680 and JI59_RS09410 and JI59_RS20760 and JI59_RS06770 and JI59_RS16950 and JI59_RS16935 and JI59_RS17235 and JI59_RS09440 and JI59_RS16845 and JI59_RS17345 and JI59_RS17230 and JI59_RS21330 and JI59_RS11890 and JI59_RS09400 and JI59_RS08420 and JI59_RS20660 and JI59_RS17440 and JI59_RS08190 | -
rxn00872_c0: Butanoyl-CoA:oxygen 2-oxidoreductase | Crotonyl-CoA + FADH2 → FAD + H+ + Butyryl-CoA | cytosol | 1.3.3.6, 1.3.8.1, 1.3.99.- | JI59_RS18795 | -